Pyruvate metabolism in Helicobacter suis
Subsystem of 104628.50 (emmamglass/ProbioticsAndWomensHealth), a genome-scale metabolic model of Helicobacter suis. It holds 7 reactions and 7 genes.
The model file names no subsystems; reactions are grouped by the subsystem or pathway that their identifiers have in BiGG, VMH, KEGG or MetaCyc, so a group may be only a fragment of its pathway.
Gene identifiers with a prefix, such as crs:FQB35_10115, appear to be sequence matches in KEGG and can belong to other species.

- (R)-S-Lactoylglutathione + H2O ⇌ GSH + D-Lactate + H+ in the cytosol. Glyoxalase Ii (EC 3.1.2.6), encoded by crs:FQB35_10115 or hbi:HBZC1_01630.
- FAD + L-Malate ⇌ FADH2 + Oxaloacetate in the cytosol. (S)-Malate:(acceptor) oxidoreductase (EC 1.1.5.4), encoded by hhm:BN341_16930.
- H2O + CO2 + Phosphoenolpyruvate ⇌ Phosphate + Oxaloacetate + H+ in the cytosol. Phosphoenolpyruvate Carboxylase (EC 4.1.1.31), encoded by hbi:HBZC1_05500.
- H2O + Acetylphosphate → Phosphate + Acetate + H+ in the cytosol. Acylphosphatase (EC 3.6.1.7), encoded by kol:Kole_0583.
- ATP + Acetate → Acetyl adenylate + PPi in the cytosol. ATP:acetate adenylyltransferase (EC 6.2.1.1), encoded by lok:Loa_02491.
- CoA + Acetyl adenylate ⇌ AMP + Acetyl-CoA + H+ in the cytosol. Acetyl Adenylate:Coa Acetyltransferase (EC 6.2.1.1), encoded by lok:Loa_02491.
- H2O + ATP + Pyruvate → Phosphate + AMP + Phosphoenolpyruvate + 3 H+ in the cytosol. ATP:pyruvate, water phosphotransferase (EC 2.7.9.2), encoded by hbi:HBZC1_04590.